A KEGG organism pathway
Organism: Plantactinospora sp. BC1 (Prokaryotes > Bacteria > Actinomycetota > Plantactinospora)
Genes are placed on KEGG's reference pathway by orthology. The organism may not use every step.

Reaction sequence 1:
1) Pyruvate + Thiamin diphosphate => 2-(alpha-Hydroxyethyl)thiamine diphosphate. Pyruvate + Thiamin diphosphate <=> 2-(alpha-Hydroxyethyl)thiamine diphosphate + CO2 (R00014, EC 1.2.4.1). Catalysed by pyruvate dehydrogenase E1 component: aceE (C6361_33735).
2) 2-(alpha-Hydroxyethyl)thiamine diphosphate + Enzyme N6-(lipoyl)lysine <=> [Dihydrolipoyllysine-residue acetyltransferase] S-acetyldihydrolipoyllysine + Thiamin diphosphate (R03270, EC 1.2.4.1). Catalysed by pyruvate dehydrogenase E1 component: aceE.
3) [Dihydrolipoyllysine-residue acetyltransferase] S-acetyldihydrolipoyllysine => Acetyl-CoA + Enzyme N6-(dihydrolipoyl)lysine. Acetyl-CoA + Enzyme N6-(dihydrolipoyl)lysine <=> CoA + [Dihydrolipoyllysine-residue acetyltransferase] S-acetyldihydrolipoyllysine (R02569, EC 2.3.1.12). Catalysed by pyruvate dehydrogenase E2 component (dihydrolipoyllysine-residue acetyltransferase): sucB (C6361_35130).
* Alternative to steps 1-3: Pyruvate => Acetyl-CoA. Pyruvate + CoA + NAD+ <=> Acetyl-CoA + CO2 + NADH + H+ (R00209, EC 1.2.1.104). Catalysed by pyruvate dehydrogenase E1 component: aceE; dihydrolipoyl dehydrogenase: lpdA (C6361_35125); pyruvate dehydrogenase E2 component (dihydrolipoyllysine-residue acetyltransferase): sucB.
4) Enzyme N6-(dihydrolipoyl)lysine <=> Enzyme N6-(lipoyl)lysine. Enzyme N6-(dihydrolipoyl)lysine + NAD+ <=> Enzyme N6-(lipoyl)lysine + NADH + H+ (R07618, EC 1.8.1.4). Catalysed by dihydrolipoyl dehydrogenase: lpdA.

Reaction sequence 2:
1) Octanoyl-[acp] => [Lipoyl-carrier protein E2]-N6-octanoyl-L-lysine. Octanoyl-[acp] + Lipoyl-carrier protein E2 <=> [Lipoyl-carrier protein E2]-N6-octanoyl-L-lysine + Acyl-carrier protein (R12427, EC 2.3.1.181). Catalysed by lipoyl(octanoyl) transferase: C6361_35165.
2) [Lipoyl-carrier protein E2]-N6-octanoyl-L-lysine => Enzyme N6-(dihydrolipoyl)lysine. [Lipoyl-carrier protein E2]-N6-octanoyl-L-lysine + [Fe-S] cluster scaffold protein carrying a [4Fe-4S]2+ cluster + 2 S-Adenosyl-L-methionine + 2 Reduced [2Fe-2S] ferredoxin + 8 H+ <=> Enzyme N6-(dihydrolipoyl)lysine + [Fe-S] cluster scaffold protein + 2 Hydrogen sulfide + 4 Fe2+ + 2 L-Methionine + 2 5'-Deoxyadenosine + 2 Oxidized [2Fe-2S] ferredoxin (R12423, EC 2.8.1.8). Catalysed by lipoyl synthase: C6361_33395.
3) From the substrate of step 1: Octanoyl-[acp] => [Glycine cleavage system H]-N6-octanoyl-L-lysine. Octanoyl-[acp] + Glycine cleavage system H <=> [Glycine cleavage system H]-N6-octanoyl-L-lysine + Acyl-carrier protein (R12428, EC 2.3.1.181). Catalysed by lipoyl(octanoyl) transferase: C6361_35165.
4) [Glycine cleavage system H]-N6-octanoyl-L-lysine => Dihydrolipoylprotein. [Glycine cleavage system H]-N6-octanoyl-L-lysine + [Fe-S] cluster scaffold protein carrying a [4Fe-4S]2+ cluster + 2 S-Adenosyl-L-methionine + 2 Reduced [2Fe-2S] ferredoxin + 8 H+ <=> Dihydrolipoylprotein + [Fe-S] cluster scaffold protein + 2 Hydrogen sulfide + 4 Fe2+ + 2 L-Methionine + 2 5'-Deoxyadenosine + 2 Oxidized [2Fe-2S] ferredoxin (R12424, EC 2.8.1.8). Catalysed by lipoyl synthase: C6361_33395.

Reaction sequence 3:
1) Glycine + Lipoylprotein <=> [Protein]-S8-aminomethyldihydrolipoyllysine + CO2 (R03425, EC 1.4.4.2). Catalysed by glycine cleavage system P protein (glycine dehydrogenase): C6361_03755.
2) [Protein]-S8-aminomethyldihydrolipoyllysine + Tetrahydrofolate <=> Dihydrolipoylprotein + 5,10-Methylenetetrahydrofolate + Ammonia (R04125, EC 2.1.2.10). Catalysed by glycine cleavage system T protein (aminomethyltransferase): gcvT (C6361_35110).
3) Dihydrolipoylprotein <=> Lipoylprotein. Dihydrolipoylprotein + NAD+ <=> Lipoylprotein + NADH + H+ (R03815, EC 1.8.1.4). Catalysed by dihydrolipoyl dehydrogenase: lpdA.
4) From the substrate of step 2: Glycine + Tetrahydrofolate => Ammonia + 5,10-Methylenetetrahydrofolate. Glycine + Tetrahydrofolate + NAD+ <=> 5,10-Methylenetetrahydrofolate + Ammonia + CO2 + NADH + H+ (R01221, EC 1.4.1.27). Catalysed by glycine cleavage system P protein (glycine dehydrogenase): C6361_03755; dihydrolipoyl dehydrogenase: lpdA; glycine cleavage system T protein (aminomethyltransferase): gcvT; glycine cleavage system H protein: gcvH (C6361_03845).

Further reactions:
* Links Enzyme N6-(dihydrolipoyl)lysine + 2-Methylpropanoyl-CoA and [Dihydrolipoyllysine-residue (2-methylpropanoyl)transferase] S-(2-methylpropanoyl)dihydrolipoyllysine. 2-Methylpropanoyl-CoA + Enzyme N6-(dihydrolipoyl)lysine <=> CoA + [Dihydrolipoyllysine-residue (2-methylpropanoyl)transferase] S-(2-methylpropanoyl)dihydrolipoyllysine (R02662, EC 2.3.1.168). Catalysed by 2-oxoisovalerate dehydrogenase E2 component (dihydrolipoyl transacylase): C6361_32650.
* Links Enzyme N6-(dihydrolipoyl)lysine + (S)-2-Methylbutanoyl-CoA and [Dihydrolipoyllysine-residue (2-methylpropanoyl)transferase] S-(2-methylbutanoyl)dihydrolipoyllysine. (S)-2-Methylbutanoyl-CoA + Enzyme N6-(dihydrolipoyl)lysine <=> CoA + [Dihydrolipoyllysine-residue (2-methylpropanoyl)transferase] S-(2-methylbutanoyl)dihydrolipoyllysine (R03174, EC 2.3.1.168). Catalysed by 2-oxoisovalerate dehydrogenase E2 component (dihydrolipoyl transacylase): C6361_32650.
* Links Enzyme N6-(dihydrolipoyl)lysine + 3-Methylbutanoyl-CoA and [Dihydrolipoyllysine-residue (2-methylpropanoyl)transferase] S-(3-methylbutanoyl)dihydrolipoyllysine. 3-Methylbutanoyl-CoA + Enzyme N6-(dihydrolipoyl)lysine <=> CoA + [Dihydrolipoyllysine-residue (2-methylpropanoyl)transferase] S-(3-methylbutanoyl)dihydrolipoyllysine (R04097, EC 2.3.1.168). Catalysed by 2-oxoisovalerate dehydrogenase E2 component (dihydrolipoyl transacylase): C6361_32650.
* 2-Oxoglutarate + Thiamin diphosphate => 3-Carboxy-1-hydroxypropyl-ThPP. 2-Oxoglutarate + Thiamin diphosphate <=> 3-Carboxy-1-hydroxypropyl-ThPP + CO2 (R00621, EC 1.2.4.2). Catalysed by multifunctional 2-oxoglutarate metabolism enzyme: kgd (C6361_14340).
* 3-Carboxy-1-hydroxypropyl-ThPP + Enzyme N6-(lipoyl)lysine <=> [Dihydrolipoyllysine-residue succinyltransferase] S-succinyldihydrolipoyllysine + Thiamin diphosphate (R03316, EC 1.2.4.2). Catalysed by multifunctional 2-oxoglutarate metabolism enzyme: kgd.
* Links Thiamin diphosphate + 3-Methyl-2-oxobutanoic acid and 2-Methyl-1-hydroxypropyl-ThPP. 3-Methyl-2-oxobutanoic acid + Thiamin diphosphate <=> 2-Methyl-1-hydroxypropyl-ThPP + CO2 (R07599, EC 1.2.4.4). Catalysed by 2-oxoisovalerate dehydrogenase E1 component subunit alpha: pdhA (C6361_32640); 2-oxoisovalerate dehydrogenase E1 component subunit beta: C6361_32645; 2-oxoisovalerate dehydrogenase E1 component: C6361_33715.
* Links 2-Methyl-1-hydroxypropyl-ThPP + Enzyme N6-(lipoyl)lysine and Thiamin diphosphate + [Dihydrolipoyllysine-residue (2-methylpropanoyl)transferase] S-(2-methylpropanoyl)dihydrolipoyllysine. 2-Methyl-1-hydroxypropyl-ThPP + Enzyme N6-(lipoyl)lysine <=> [Dihydrolipoyllysine-residue (2-methylpropanoyl)transferase] S-(2-methylpropanoyl)dihydrolipoyllysine + Thiamin diphosphate (R07600, EC 1.2.4.4). Catalysed by 2-oxoisovalerate dehydrogenase E1 component subunit alpha: pdhA; 2-oxoisovalerate dehydrogenase E1 component subunit beta: C6361_32645; 2-oxoisovalerate dehydrogenase E1 component: C6361_33715.
* Links Thiamin diphosphate + 4-Methyl-2-oxopentanoate and 3-Methyl-1-hydroxybutyl-ThPP. 4-Methyl-2-oxopentanoate + Thiamin diphosphate <=> 3-Methyl-1-hydroxybutyl-ThPP + CO2 (R07601, EC 1.2.4.4). Catalysed by 2-oxoisovalerate dehydrogenase E1 component subunit alpha: pdhA; 2-oxoisovalerate dehydrogenase E1 component subunit beta: C6361_32645; 2-oxoisovalerate dehydrogenase E1 component: C6361_33715.
* Links 3-Methyl-1-hydroxybutyl-ThPP + Enzyme N6-(lipoyl)lysine and Thiamin diphosphate + [Dihydrolipoyllysine-residue (2-methylpropanoyl)transferase] S-(3-methylbutanoyl)dihydrolipoyllysine. 3-Methyl-1-hydroxybutyl-ThPP + Enzyme N6-(lipoyl)lysine <=> [Dihydrolipoyllysine-residue (2-methylpropanoyl)transferase] S-(3-methylbutanoyl)dihydrolipoyllysine + Thiamin diphosphate (R07602, EC 1.2.4.4). Catalysed by 2-oxoisovalerate dehydrogenase E1 component subunit alpha: pdhA; 2-oxoisovalerate dehydrogenase E1 component subunit beta: C6361_32645; 2-oxoisovalerate dehydrogenase E1 component: C6361_33715.
* Links Thiamin diphosphate + (S)-3-Methyl-2-oxopentanoic acid and 2-Methyl-1-hydroxybutyl-ThPP. (S)-3-Methyl-2-oxopentanoic acid + Thiamin diphosphate <=> 2-Methyl-1-hydroxybutyl-ThPP + CO2 (R07603, EC 1.2.4.4). Catalysed by 2-oxoisovalerate dehydrogenase E1 component subunit alpha: pdhA; 2-oxoisovalerate dehydrogenase E1 component subunit beta: C6361_32645; 2-oxoisovalerate dehydrogenase E1 component: C6361_33715.
* Links 2-Methyl-1-hydroxybutyl-ThPP + Enzyme N6-(lipoyl)lysine and Thiamin diphosphate + [Dihydrolipoyllysine-residue (2-methylpropanoyl)transferase] S-(2-methylbutanoyl)dihydrolipoyllysine. 2-Methyl-1-hydroxybutyl-ThPP + Enzyme N6-(lipoyl)lysine <=> [Dihydrolipoyllysine-residue (2-methylpropanoyl)transferase] S-(2-methylbutanoyl)dihydrolipoyllysine + Thiamin diphosphate (R07604, EC 1.2.4.4). Catalysed by 2-oxoisovalerate dehydrogenase E1 component subunit alpha: pdhA; 2-oxoisovalerate dehydrogenase E1 component subunit beta: C6361_32645; 2-oxoisovalerate dehydrogenase E1 component: C6361_33715.
* [Dihydrolipoyllysine-residue succinyltransferase] S-succinyldihydrolipoyllysine => Succinyl-CoA + Enzyme N6-(dihydrolipoyl)lysine. Succinyl-CoA + Enzyme N6-(dihydrolipoyl)lysine <=> CoA + [Dihydrolipoyllysine-residue succinyltransferase] S-succinyldihydrolipoyllysine (R02570, EC 2.3.1.61). Catalysed by multifunctional 2-oxoglutarate metabolism enzyme: kgd.

Name of this pathway: Lipoic acid metabolism - Plantactinospora sp. BC1
KEGG pathway plab00785
Class: Metabolism > Metabolism of cofactors and vitamins

Modules complete in this genome:
* Glycine cleavage system (M00621)
* Pyruvate oxidation, pyruvate => acetyl-CoA (M00307)
* Lipoic acid biosynthesis, plants and bacteria, octanoyl-ACP => dihydrolipoyl-E2/H (M00881)
